One subsystem of Bifidobacterium longum NCC2705 (yash-yadav-official/Community_FastSL), a genome-scale metabolic model of Bifidobacterium longum NCC2705: 22 reactions and 20 genes.

reaction | equation | compartment | EC | gene rule | PMID
alcohol dehydrogenase (ethanol) | ethanol + Nicotinamide adenine dinucleotide <=> acetaldehyde + proton + Nicotinamide adenine dinucleotide - reduced | cytoplasm | 1.1.1.1, 1.1.1.71 | 206672.9.peg.1632 | -
Aldehyde Dehydrogenase (Acetaldehyde, NAD) | acetaldehyde + Water + Nicotinamide adenine dinucleotide => acetate + 2 proton + Nicotinamide adenine dinucleotide - reduced | cytoplasm | 1.2.1.3, 1.2.1.5 | 206672.9.peg.834 | -
Enolase | D-Glycerate 2-phosphate <=> Water + Phosphoenolpyruvate | cytoplasm | 4.2.1.11 | 206672.9.peg.726 | -
Pyruvate Kinase | ADP + proton + Phosphoenolpyruvate => ATP + pyruvate | cytoplasm | 2.7.1.40 | 206672.9.peg.690 | -
L-Lactate Dehydrogenase | (S)-lactate + Nicotinamide adenine dinucleotide <=> proton + Nicotinamide adenine dinucleotide - reduced + pyruvate | cytoplasm | 1.1.1.27 | 206672.9.peg.158 or 206672.9.peg.409 | -
pyruvate dehydrogenase (lipoamide) | proton + lipoamide + pyruvate => S-Acetyldihydrolipoamide + carbon dioxide | cytoplasm | 1.2.4.1 | - | -
pyruvate dehydrogenase (dihydrolipoamide) reversible | S-Acetyldihydrolipoamide + Coenzyme A <=> Acetyl-CoA + dihydrolipoamide | cytoplasm | 2.3.1.12 | - | -
pyruvate dehydrogenase (dihydrolipoamide dehydrogenase) | dihydrolipoamide + Nicotinamide adenine dinucleotide => proton + lipoamide + Nicotinamide adenine dinucleotide - reduced | cytoplasm | 1.8.1.4 | 206672.9.peg.1681 or 206672.9.peg.781 | -
glucose-1-phosphate adenylyltransferase | ATP + D-Glucose 1-phosphate + proton => ADP alpha-D-glucoside(2-) + Diphosphate | cytoplasm | 2.7.7.27 | 206672.9.peg.560 | -
Polyphosphate glucokinase (EC 2.7.1.63) | D-glucose + triphosphate(5-) => D-Glucose 6-phosphate + proton + Diphosphate | cytoplasm | - | 206672.9.peg.49 | -
alpha-D-Glucose 6-phosphate ketol-isomerase | D-Glucose 6-phosphate <=> beta-D-glucose 6-phosphate | cytoplasm | 5.3.1.9 | 206672.9.peg.1016 | -
beta-D-Glucose 6-phosphate ketol-isomerase | beta-D-glucose 6-phosphate <=> D-Fructose 6-phosphate | cytoplasm | 5.3.1.9 | 206672.9.peg.1016 | -
Phosphofructokinase | ATP + D-Fructose 6-phosphate => ADP + D-Fructose 1,6-bisphosphate + proton | cytoplasm | 2.7.1.11 | - | -
Fructose-Bisphosphate Aldolase | D-Fructose 1,6-bisphosphate <=> Dihydroxyacetone phosphate + Glyceraldehyde 3-phosphate | cytoplasm | 4.1.2.13 | 206672.9.peg.1294 | -
Triose-Phosphate Isomerase | Dihydroxyacetone phosphate <=> Glyceraldehyde 3-phosphate | cytoplasm | 5.3.1.1 | 206672.9.peg.407 | -
Glyceraldehyde-3-Phosphate Dehydrogenase | Glyceraldehyde 3-phosphate + Nicotinamide adenine dinucleotide + hydrogenphosphate <=> 3-Phospho-D-glyceroyl phosphate + proton + Nicotinamide adenine dinucleotide - reduced | cytoplasm | 1.2.1.12, 1.2.1.59 | 206672.9.peg.220 | -
Acylphosphatase | 3-Phospho-D-glyceroyl phosphate + Water => 3-Phospho-D-glycerate + proton + hydrogenphosphate | cytoplasm | 3.6.1.7 | 206672.9.peg.143 | -
Phosphoglycerate Kinase | 3-Phospho-D-glycerate + ATP <=> 3-Phospho-D-glyceroyl phosphate + ADP | cytoplasm | 2.7.2.3 | 206672.9.peg.406 | -
Phosphoglycerate Mutase | D-Glycerate 2-phosphate <=> 3-Phospho-D-glycerate | cytoplasm | 5.4.2.1, 5.4.2.11, 5.4.2.12 | 206672.9.peg.1710 or 206672.9.peg.670 | -
Glucose-6-Phosphate Isomerase | D-Glucose 6-phosphate <=> D-Fructose 6-phosphate | cytoplasm | 5.3.1.9 | 206672.9.peg.1016 | -
Phosphoglucomutase | D-Glucose 1-phosphate <=> D-Glucose 6-phosphate | cytoplasm | 5.4.2.2, 5.4.2.5, 5.4.2.8 | 206672.9.peg.707 or 206672.9.peg.1684 | -
Hexokinase (D-Glucose:ATP) | ATP + D-glucose => ADP + D-Glucose 6-phosphate + proton | cytoplasm | 2.7.1.1, 2.7.1.2 | - | -

Subsystem: Glycolysis/gluconeogenesis